A KEGG organism pathway
Organism: Bifidobacterium longum subsp. longum JCM 1217 (Prokaryotes > Bacteria > Actinomycetota > Bifidobacterium)
Genes are placed on KEGG's reference pathway by orthology. The organism may not use every step.

Genes
BLLJ_0598: transcription-repair coupling factor [K03723; EC 5.6.2.4]
BLLJ_0529: excinuclease ATPase subunit [K03701]
BLLJ_1109: excinuclease ABC subunit A [K03701]
BLLJ_0631: excinuclease ABC subunit B [K03702]
BLLJ_1108: excinuclease ABC subunit C [K03703]
BLLJ_0416: DNA helicase [K03657; EC 5.6.2.4]
BLLJ_0730: ATP-dependent DNA helicase PcrA [K03657; EC 5.6.2.4]
BLLJ_1354: putative DNA helicase [K03657; EC 5.6.2.4]
BLLJ_0636: DNA polymerase I [K02335; EC 2.7.7.7]
BLLJ_1396: DNA ligase [K01972; EC 6.5.1.2]

Name of this pathway: Nucleotide excision repair - Bifidobacterium longum subsp. longum JCM 1217
KEGG pathway blm03420
Class: Genetic Information Processing > Replication and repair
